KBase model GCF_000014865.1: genome-scale metabolic model of Magnetococcus marinus MC-1

The model has 950 reactions, 942 metabolites and 623 genes. Metabolites by compartment: cytosol 889, extracellular space 53.
The model file names no subsystems; reactions are grouped by the subsystem or pathway that their identifiers have in BiGG, VMH, KEGG or MetaCyc, so a group may be only a fragment of its pathway.

Subsystems (reactions, genes):
- Reactions with no subsystem: 206, 159
- Glycerophospholipid metabolism: 62, 13
- Exchange and demand reactions: 56, 0
- Transport: 41, 22
- Purine metabolism: 37, 47
- Porphyrin and chlorophyll metabolism: 36, 26
- Fatty acid biosynthesis: 29, 10
- Pyrimidine metabolism: 25, 22
- Phenylalanine, tyrosine and tryptophan biosynthesis: 18, 18
- Lipopolysaccharide biosynthesis: 18, 10
- Fatty acid elongation: 17, 3
- Arginine and proline metabolism: 16, 12
- Glycine, serine and threonine metabolism: 16, 19
- Folate biosynthesis: 15, 9
- Cysteine and methionine metabolism: 14, 14
- Glycolysis / Gluconeogenesis: 14, 18
- Oxidative Phosphorylation: 13, 19
- Ubiquinone and other terpenoid-quinone biosynthesis: 13, 8
- Terpenoid backbone biosynthesis: 12, 8
- Citrate cycle (TCA cycle): 11, 11
- Pantothenate and CoA biosynthesis: 11, 9
- Histidine metabolism: 11, 10
- Alanine, aspartate and glutamate metabolism: 11, 16
- Nicotinate and nicotinamide metabolism: 10, 11
- Valine, leucine and isoleucine degradation: 10, 8
- Lipopolysaccharide Biosynthesis / Recycling: 10, 2
- Riboflavin metabolism: 9, 5
- Transport, Inner Membrane: 9, 12
- Valine, leucine and isoleucine biosynthesis: 9, 8
- Lysine biosynthesis: 9, 7
- Inorganic Ion Transport and Metabolism: 8, 13
- Amino sugar and nucleotide sugar metabolism: 8, 12
- Glyoxylate and dicarboxylate metabolism: 8, 7
- Peptidoglycan biosynthesis: 7, 4
- Pentose phosphate pathway: 7, 11
- Cofactor and Prosthetic Group Biosynthesis: 6, 7
- Vitamin B6 metabolism: 6, 6
- Thiamine metabolism: 6, 5
- One carbon pool by folate: 6, 4
- Pyruvate metabolism: 6, 8
- Fructose and mannose metabolism: 5, 6
- Streptomycin biosynthesis: 5, 9
- Nitrogen metabolism: 5, 7
- Fatty Acid Degradation: 4, 3
- beta-Alanine metabolism: 4, 3
- Propanoate metabolism: 4, 2
- Glutathione metabolism: 3, 5
- Carotenoid biosynthesis: 3, 1
- Phenylalanine metabolism: 3, 3
- Lysine degradation: 3, 2
- D-Glutamine and D-glutamate metabolism: 3, 3
- Biotin metabolism: 3, 3
- Cysteine Metabolism: 2, 3
- Methane metabolism: 2, 2
- glycerol-3-phosphate to cytochrome bo oxidase electron transfer: 2, 1
- Lipid A-core biosynthesis (E. coli K-12): 2, 2
- Inositol phosphate metabolism: 2, 2
- Starch and sucrose metabolism: 2, 2
- Carbon fixation in photosynthetic organisms: 2, 6
- Galactose metabolism: 2, 6
- superpathway of chorismate metabolism: 2, 1
- Citric Acid Cycle: 2, 2
- adenosylcobalamin biosynthesis II (aerobic): 2, 1
- D-Alanine metabolism: 2, 1
- aerobic respiration I (cytochrome c): 2, 4
- Transport, extracellular: 2, 1
- long-chain fatty acid activation: 2, 2
- Valine, leucine, and isoleucine metabolism: 2, 1
- Glycerolipid metabolism: 2, 1
- superpathway of (Kdo)2-lipid A biosynthesis: 1, 1
- (aminomethyl)phosphonate degradation: 1, 1
- Transport, Vacuolar: 1, 0
- Purine and Pyrimidine Biosynthesis: 1, 2
- Teichoic acid biosynthesis: 1, 1
- superpathway of phospholipid biosynthesis I (bacteria): 1, 2
- Peptidoglycan Metabolism: 1, 1
- Aminobenzoate degradation: 1, 1
- Pentose and glucuronate interconversions: 1, 1
- Oxidoreduction of electron transfer metabolites: 1, 19
- rubber biosynthesis: 1, 1
- ATP biosynthesis: 1, 6
- Butanoate metabolism: 1, 2
- ophiobolin F biosynthesis: 1, 1
- enterobacterial common antigen biosynthesis: 1, 1
- Quinone Biosynthesis: 1, 1
- Selenocompound metabolism: 1, 1
- Central Metabolism: 1, 2
- Carbon fixation pathways in prokaryotes: 1, 2
- superpathway of cytosolic glycolysis (plants), pyruvate dehydrogenase and TCA cycle: 1, 3
- Channel-type facilitator: 1, 4
- Styrene degradation: 1, 1
- Nucleotide Metabolism: 1, 1
- superpathway of histidine, purine, and pyrimidine biosynthesis: 1, 2
- Transport, Outer Membrane Porin: 1, 1
- Tryptophan metabolism: 1, 1
- Respiration: 1, 1
- sedoheptulose bisphosphate bypass: 1, 1
- Fatty acid activation: 1, 2
- Fatty acid synthesis: 1, 0
- L-leucine degradation I: 1, 0
- L-lysine biosynthesis I: 1, 0
- Threonine and Lysine Metabolism: 1, 0
- Toluene degradation: 1, 0
- Lipids: 1, 0

Biomass reaction GramNegativeBiomass auto biomass: 35.5403 H2O + 40.1102 ATP + 0.00309647 NAD + 0.00309647 NADP + 0.00309647 CoA + 0.00309647 FAD + 0.00309647 Pyridoxal phosphate + 0.00309647 S-Adenosyl-L-methionine + 0.219088 L-Glutamate + 0.00309647 Heme + 0.00309647 Mn2+ + 0.50987 Glycine + 0.00309647 Zn2+ + 0.427934 L-Alanine + 0.135407 GTP + 0.285438 L-Lysine + 0.200831 L-Aspartate + 0.00309647 GSH + 0.00309647 Sulfate + 0.246697 L-Arginine + 0.0841036 CTP + 0.219088 L-Glutamine + 0.179456 L-Serine + 0.00309647 TPP + 0.00309647 Cu2+ + 0.127801 L-Methionine + 0.0908319 UTP + 0.00309647 Ca2+ + 0.0472019 L-Tryptophan + 0.154519 L-Phenylalanine + 0.120677 L-Tyrosine + 0.0761465 L-Cysteine + 0.00309647 Tetrahydrofolate + 0.00309647 Cl- + 0.375389 L-Leucine + 0.0146743 dATP + 0.00309647 Putrescine + 0.0792636 L-Histidine + 0.184355 L-Proline + 0.200831 L-Asparagine + 0.00309647 Co2+ + 0.352233 L-Valine + 0.211073 L-Threonine + 0.00309647 Calomide + 0.00309647 10-Formyltetrahydrofolate + 0.00309647 K+ + 0.00309647 Riboflavin + 0.0173657 dGTP + 0.00309647 Mg + 0.00309647 Spermidine + 0.241799 L-Isoleucine + 0.00309647 5-Methyltetrahydrofolate + 0.0173657 dCTP + 0.0146743 TTP + 0.00309647 Siroheme + 0.0250106 Bactoprenyl diphosphate + 0.00309647 Fe2+ + 0.00309647 fe3 + 0.00309647 ACP + 0.00309647 2-Demethylmenaquinone 8 + 0.0250106 core oligosaccharide lipid A + 0.00309647 Menaquinone 8 + 0.010648 phosphatidylethanolamine dioctadecanoyl + 0.010648 Phosphatidylglycerol dioctadecanoyl + 0.00309647 Ubiquinone-8 + 0.0250106 Peptidoglycan polymer (n subunits) + 0.010648 Diisoheptadecanoylphosphatidylethanolamine + 0.010648 Dianteisoheptadecanoylphosphatidylethanolamine + 0.010648 Diisoheptadecanoylphosphatidylglycerol + 0.010648 Dianteisoheptadecanoylphosphatidylglycerol + 0.010648 Stearoylcardiolipin (B. subtilis) + 0.010648 Isoheptadecanoylcardiolipin (B. subtilis) + 0.010648 Anteisoheptadecanoylcardiolipin (B. subtilis) + Protein biosynthesis + DNA replication + RNA transcription => 40 ADP + 39.9969 Phosphate + 0.484598 PPi + 40 H+ + 0.00309647 Dimethylbenzimidazole + 0.00309647 Cobinamide + Biomass + 0.00309647 apo-ACP + 0.0250106 Peptidoglycan polymer (n-1 subunits)